Pathway: Nicotinate and nicotinamide metabolism - Sphingobacterium sp. 21
KEGG pathway shg00760
Organism: Sphingobacterium sp. 21 (Prokaryotes > Bacteria > Bacteroidota > Sphingobacterium)
Derived from the reference map by orthology, which does not show that the pathway is active here.
Class: Metabolism > Metabolism of cofactors and vitamins

Reactions:
L-Aspartate => Iminoaspartate. L-Aspartate + Oxygen <=> Iminoaspartate + Hydrogen peroxide (R00481, EC 1.4.3.16). Catalysed by L-aspartate oxidase: Sph21_1297.
Quinolinate => Nicotinate D-ribonucleotide. Nicotinate D-ribonucleotide + Diphosphate + CO2 <=> Quinolinate + 5-Phospho-alpha-D-ribose 1-diphosphate (R03348, EC 2.4.2.19). Catalysed by nicotinate-nucleotide pyrophosphorylase (carboxylating): Sph21_2989.
Nicotinate D-ribonucleotide <=> Nicotinate. Nicotinate D-ribonucleotide + Diphosphate + ADP + Orthophosphate <=> Nicotinate + 5-Phospho-alpha-D-ribose 1-diphosphate + ATP + H2O + H+ (R01724, EC 6.3.4.21). Catalysed by nicotinate phosphoribosyltransferase: Sph21_3065.
Nicotinate D-ribonucleoside <=> Nicotinate. Nicotinate D-ribonucleoside + Orthophosphate <=> Nicotinate + alpha-D-Ribose 1-phosphate + H+ (R02295, EC 2.4.2.1). Catalysed by purine-nucleoside phosphorylase: Sph21_0349.
Nicotinamide-beta-riboside <=> Nicotinamide. Nicotinamide-beta-riboside + Orthophosphate <=> Nicotinamide + alpha-D-Ribose 1-phosphate (R02294, EC 2.4.2.1). Catalysed by purine-nucleoside phosphorylase: Sph21_0349.

Other genes on the map:
Sph21_1296: Quinolinate synthase
Sph21_3410: 5 nucleotidase deoxy cytosolic type
